Cardiolipin Biosynthesis CL(i-15:0/i-16:0/19:0/i-22:0) (PW545452)

Organism: Mus musculus
Category: Metabolic
Propagated by homology from PW465494

Reactions among these elements:
1. Dihydroxyacetone phosphate + NADH => Glycerol 3-phosphate + NAD; catalysed by Glycerol-3-phosphate dehydrogenase [NAD(+)], cytoplasmic (Gpd1)
2. Isopentadecanoyl-CoA + Glycerol 3-phosphate => Coenzyme A + LysoPA(i-15:0/0:0); catalysed by Glycerol-3-phosphate acyltransferase

Proteins:
Glycerol-3-phosphate dehydrogenase [NAD(+)], cytoplasmic (Gpd1, P13707); Glycerol-3-phosphate dehydrogenase [NAD(+)], cytoplasmic (Gpd1, Q5DTS5); 1-Acyl-sn-glycerol-3-phosphate acyltransferase epsilon (Agpat5, Q9D1E8); 1-acyl-sn-glycerol-3-phosphate acyltransferase epsilon (Agpat5, Q8CGN6); Phosphatidate cytidylyltransferase 2 (Cds2, Q99L43); Phosphatidate cytidylyltransferase 2 (Cds2, Q6NSU1); CDP-diacylglycerol--glycerol-3-phosphate 3-phosphatidyltransferase, mitochondrial (Pgs1, Q8BHF7); CDP-diacylglycerol--glycerol-3-phosphate 3-phosphatidyltransferase, mitochondrial (Pgs1, Q8R4R7); Phosphatidylglycerophosphatase and protein-tyrosine phosphatase 1 (Ptpmt1, Q66GT5); Phosphatidylglycerophosphatase and protein-tyrosine phosphatase 1 (Ptpmt1, Q9D622); Glycerol-3-phosphate acyltransferase; Cardiolipin synthase

Genes in the diagram:
Gpam, Crls1

Metabolites:
CDP-DG(i-15:0/i-16:0); Coenzyme A; Cytidine monophosphate; Cytidine triphosphate; Dihydroxyacetone phosphate; Glycerol 3-phosphate; Hydrogen Ion; Isohexadecanoyl-CoA; Isopentadecanoyl-CoA; LysoPA(i-15:0/0:0); NAD; NADH; PG(16:0/16:0); Phosphate; Pyrophosphate; Water

Summary:
Cardiolipin (CL) is an important component of the inner mitochondrial membrane where it constitutes about 20% of the total lipid composition. It is essential for the optimal function of numerous enzymes that are involved in mitochondrial energy metabolism (Wikipedia). Cardiolipin biosynthesis occurs mainly in the mitochondria, but there also exists an alternative synthesis route for CDP-diacylglycerol that takes place in the endoplasmic reticulum. This second route may supplement this pathway. All membrane-localized enzymes are coloured dark green in the image. First, dihydroxyacetone phosphate (or glycerone phosphate) from glycolysis is used by the cytosolic enzyme glycerol-3-phosphate dehydrogenase [NAD(+)] to synthesize sn-glycerol 3-phosphate. Second, the mitochondrial outer membrane enzyme glycerol-3-phosphate acyltransferase esterifies an acyl-group to the sn-1 position of sn-glycerol 3-phosphate to form 1-acyl-sn-glycerol 3-phosphate (lysophosphatidic acid or LPA). Third, the enzyme 1-acyl-sn-glycerol-3-phosphate acyltransferase converts LPA into phosphatidic acid (PA or 1,2-diacyl-sn-glycerol 3-phosphate) by esterifying an acyl-group to the sn-2 position of the glycerol backbone. PA is then transferred to the inner mitochondrial membrane to continue cardiolipin synthesis. Fourth, magnesium-dependent phosphatidate cytidylyltransferase catalyzes the conversion of PA into CDP-diacylglycerol. Fifth, CDP-diacylglycerol--glycerol-3-phosphate 3-phosphatidyltransferase synthesizes phosphatidylglycerophosphate (PGP). Sixth, phosphatidylglycerophosphatase and protein-tyrosine phosphatase dephosphorylates PGP to form phosphatidylglycerol (PG). Last, cardiolipin synthase catalyzes the synthesis of cardiolipin by transferring a phosphatidyl group from a second CDP-diacylglycerol to PG. It requires a divalent metal cation cofactor.